One subsystem of KBase model GCF_000016565.1, a genome-scale metabolic model of Ectopseudomonas mendocina ymp: 105 reactions and 27 genes.
The model file names no subsystems; reactions are grouped by the subsystem or pathway that their identifiers have in BiGG, VMH, KEGG or MetaCyc, so a group may be only a fragment of its pathway.

- H2O + 1-Acyl-sn-glycero-3-phosphoethanolamine hexadec-9-enoyl ⇌ H+ + Glycerophosphoethanolamine + hexadecenoate in the cytosol. Lysophospholipase L1 (2-acylglycerophosphoethanolamine, n-C16:1) (periplasm) (EC 3.1.1.5), encoded by PMEN_RS07490 and PMEN_RS21335.
- H2O + 2-Acyl-sn-glycero-3-phosphoethanolamine dodecanoyl ⇌ H+ + Glycerophosphoethanolamine + ddca in the cytosol. Lysophospholipase L2 (2-acylglycerophosphoethanolamine, n-C12:0) (EC 3.1.1.5), encoded by PMEN_RS07490 and PMEN_RS21335.
- H2O + L-2-Lysophosphatidylethanolamine ⇌ H+ + Glycerophosphoethanolamine + octadecenoate in the cytosol. Lysophospholipase L1 (2-acylglycerophosphoethanolamine, n-C18:1) (periplasm) (EC 3.1.1.5), encoded by PMEN_RS07490 and PMEN_RS21335.
- H2O + 2-Acyl-sn-glycero-3-phosphoethanolamine (n-C16:0) ⇌ H+ + Palmitate + Glycerophosphoethanolamine in the cytosol. Lysophospholipase L2 (2-acylglycerophosphoethanolamine, n-C16:0) (EC 3.1.1.5), encoded by PMEN_RS07490 and PMEN_RS21335.
- H2O + 1-hexadecanoyl-sn-glycerol 3-phosphate ⇌ 2 H+ + Glycerol-3-phosphate + Palmitate in the cytosol. Lysophospholipase L1 (2-acylglycerophosphotidate, n-C16:0) (periplasm) (EC 3.1.1.5), encoded by PMEN_RS07490 and PMEN_RS21335.
- H2O + 2-dodecanoyl-sn-glycerol 3-phosphate ⇌ 2 H+ + Glycerol-3-phosphate + ddca in the cytosol. Lysophospholipase L2 (2-acylglycerophosphotidate, n-C12:0) (EC 3.1.1.5), encoded by PMEN_RS07490 and PMEN_RS21335.
- H2O + 1-dodecanoyl-sn-glycerol 3-phosphate ⇌ H+ + Glycerol-3-phosphate + ddca in the cytosol. Lysophospholipase L1 (2-acylglycerophosphotidate, n-C12:0) (periplasm) (EC 3.1.1.5), encoded by PMEN_RS07490 and PMEN_RS21335.
- H2O + 2-octadec-11-enoyl-sn-glycerol 3-phosphate ⇌ 2 H+ + Glycerol-3-phosphate + octadecenoate in the cytosol. Lysophospholipase L2 (2-acylglycerophosphotidate, n-C18:1) (EC 3.1.1.5), encoded by PMEN_RS07490 and PMEN_RS21335.
- H2O + 1-octadec-11-enoyl-sn-glycerol 3-phosphate ⇌ 2 H+ + Glycerol-3-phosphate + octadecenoate in the cytosol. Lysophospholipase L1 (2-acylglycerophosphotidate, n-C18:1) (periplasm) (EC 3.1.1.5), encoded by PMEN_RS07490 and PMEN_RS21335.
- NADP + Glycerol-3-phosphate ⇌ NADPH + H+ + Glycerone-phosphate in the cytosol. sn-Glycerol-3-phosphate:NADP+ 2-oxidoreductase (EC 1.1.1.94), encoded by PMEN_RS12450.
- NAD + Glycerol-3-phosphate ⇌ NADH + H+ + Glycerone-phosphate in the cytosol. sn-Glycerol-3-phosphate:NAD+ 2-oxidoreductase (EC 1.1.1.8, 1.1.1.94), encoded by PMEN_RS12450.
- FAD + H+ + Glycerol-3-phosphate ⇌ Glycerone-phosphate + FADH2 in the cytosol. sn-Glycerol-3-phosphate:(acceptor) 2-oxidoreductase (EC 1.1.5.3, 1.1.99.5), encoded by PMEN_RS07815 and PMEN_RS16865.
- H+ + Glycerol-3-phosphate + Octadecanoyl-ACP → ACP + 1-octadecanoyl-sn-glycerol 3-phosphate in the cytosol. glycerol-3-phosphate acyltransferase (C18:0) (EC 2.3.1.15), encoded by PMEN_RS15600 or (PMEN_RS08150 and PMEN_RS20285).
- H2O + 1-octadecanoyl-sn-glycerol 3-phosphate ⇌ H+ + Glycerol-3-phosphate + ocdca in the cytosol. Lysophospholipase L1 (2-acylglycerophosphotidate, n-C18:0) (periplasm) (EC 3.1.1.5), encoded by PMEN_RS07490 and PMEN_RS21335.
- Glycerol-3-phosphate + CDP-1,2-dihexadecanoylglycerol ⇌ CMP + Phosphatidylglycerophosphate dihexadecanoyl in the cytosol. Phosphatidylglycerol synthase (n-C16:0) (EC 2.7.8.5), encoded by PMEN_RS00050 and PMEN_RS11970.
- H2O + Phosphatidylglycerophosphate dihexadecanoyl → Phosphate + H+ + Phosphatidylglycerol dihexadecanoyl in the cytosol. phosphatidylglycerol phosphate phosphatase (n-C16:0) (EC 3.1.3.27), encoded by PMEN_RS19370.
- Glycerol-3-phosphate + CDP-1,2-dioctadec-11-enoylglycerol ⇌ CMP + Phosphatidylglycerophosphate dioctadec-11-enoyl in the cytosol. Phosphatidylglycerol synthase (n-C18:1) (EC 2.7.8.5), encoded by PMEN_RS00050 and PMEN_RS11970.
- H2O + Phosphatidylglycerophosphate dioctadec-11-enoyl → Phosphate + H+ + Phosphatidylglycerol dioctadec-11-enoyl in the cytosol. phosphatidylglycerol phosphate phosphatase (n-C18:1) (EC 3.1.3.27), encoded by PMEN_RS19370.
- H2O + 2-octadecanoyl-sn-glycerol 3-phosphate ⇌ 2 H+ + Glycerol-3-phosphate + ocdca in the cytosol. Lysophospholipase L2 (2-acylglycerophosphotidate, n-C18:0) (EC 3.1.1.5), encoded by PMEN_RS07490 and PMEN_RS21335.
- H2O + 2-hexadec-9-enoyl-sn-glycerol 3-phosphate ⇌ 2 H+ + Glycerol-3-phosphate + hexadecenoate in the cytosol. Lysophospholipase L2 (2-acylglycerophosphotidate, n-C16:1) (EC 3.1.1.5), encoded by PMEN_RS07490 and PMEN_RS21335.
- Glycerol-3-phosphate + Dodecanoyl-ACP → ACP + 1-dodecanoyl-sn-glycerol 3-phosphate in the cytosol. glycerol-3-phosphate acyltransferase (C12:0) (EC 2.3.1.15), encoded by PMEN_RS15600 or (PMEN_RS08150 and PMEN_RS20285).
- H+ + Dodecanoyl-ACP + 1-dodecanoyl-sn-glycerol 3-phosphate → ACP + 1,2-didodecanoyl-sn-glycerol 3-phosphate in the cytosol. 1-tetradecanoyl-sn-glycerol 3-phosphate O-acyltransferase (n-C12:0) (EC 2.3.1.51), encoded by PMEN_RS00055 and PMEN_RS13035 and PMEN_RS00030 and PMEN_RS05635 and PMEN_RS21130 and PMEN_RS08890.
- CTP + 1,2-didodecanoyl-sn-glycerol 3-phosphate ⇌ PPi + H+ + CDP-1,2-didodecanoylglycerol in the cytosol. CDP-diacylglycerol synthetase (n-C12:0) (EC 2.7.7.41), encoded by PMEN_RS00025 and PMEN_RS15420.
- L-Serine + CDP-1,2-didodecanoylglycerol → CMP + 2 H+ + phosphatidylserine didodecanoyl in the cytosol. Phosphatidylserine syntase (n-C12:0) (EC 2.7.8.8), encoded by PMEN_RS05030.
- 2 H+ + phosphatidylserine didodecanoyl ⇌ CO2 + phosphatidylethanolamine didodecanoyl in the cytosol. Phosphatidylserine decarboxylase (n-C12:0) (EC 4.1.1.65), encoded by PMEN_RS03065.
- Glycerol-3-phosphate + CDP-1,2-didodecanoylglycerol ⇌ CMP + Phosphatidylglycerophosphate didodecanoyl in the cytosol. Phosphatidylglycerol synthase (n-C12:0) (EC 2.7.8.5), encoded by PMEN_RS00050 and PMEN_RS11970.
- H2O + Phosphatidylglycerophosphate didodecanoyl → Phosphate + H+ + Phosphatidylglycerol didodecanoyl in the cytosol. phosphatidylglycerol phosphate phosphatase (n-C14:0) (EC 3.1.3.27), encoded by PMEN_RS19370.
- ATP + 1,2-Diacyl-sn-glycerol didodecanoyl ⇌ ADP + 1,2-didodecanoyl-sn-glycerol 3-phosphate in the cytosol. diacylglycerol kinase (n-C12:0) (EC 2.7.1.107), encoded by PMEN_RS12515.
- Glycerol-3-phosphate + CDP-1,2-dioctadecanoylglycerol ⇌ CMP + Phosphatidylglycerophosphate dioctadecanoyl in the cytosol. Phosphatidylglycerol synthase (n-C18:0) (EC 2.7.8.5), encoded by PMEN_RS00050 and PMEN_RS11970.
- H2O + Phosphatidylglycerophosphate dioctadecanoyl → Phosphate + H+ + Phosphatidylglycerol dioctadecanoyl in the cytosol. phosphatidylglycerol phosphate phosphatase (n-C18:0) (EC 3.1.3.27), encoded by PMEN_RS19370.
- H2O + 2-hexadecanoyl-sn-glycerol 3-phosphate ⇌ 2 H+ + Glycerol-3-phosphate + Palmitate in the cytosol. Lysophospholipase L2 (2-acylglycerophosphotidate, n-C16:0) (EC 3.1.1.5), encoded by PMEN_RS07490 and PMEN_RS21335.
- Glycerol-3-phosphate + Myristoyl-ACP → ACP + 1-tetradecanoyl-sn-glycerol 3-phosphate in the cytosol. glycerol-3-phosphate acyltransferase (C14:0) (EC 2.3.1.15), encoded by PMEN_RS15600 or (PMEN_RS08150 and PMEN_RS20285).
- H+ + Myristoyl-ACP + 1-tetradecanoyl-sn-glycerol 3-phosphate → ACP + 1,2-ditetradecanoyl-sn-glycerol 3-phosphate in the cytosol. 1-tetradecanoyl-sn-glycerol 3-phosphate O-acyltransferase (n-C14:0) (EC 2.3.1.51), encoded by PMEN_RS00055 and PMEN_RS13035 and PMEN_RS00030 and PMEN_RS05635 and PMEN_RS21130 and PMEN_RS08890.
- CTP + 1,2-ditetradecanoyl-sn-glycerol 3-phosphate ⇌ PPi + H+ + CDP-1,2-ditetradecanoylglycerol in the cytosol. CDP-diacylglycerol synthetase (n-C14:0) (EC 2.7.7.41), encoded by PMEN_RS00025 and PMEN_RS15420.
- L-Serine + CDP-1,2-ditetradecanoylglycerol → CMP + 2 H+ + phosphatidylserine ditetradecanoyl in the cytosol. Phosphatidylserine syntase (n-C14:0) (EC 2.7.8.8), encoded by PMEN_RS05030.
- 2 H+ + phosphatidylserine ditetradecanoyl ⇌ CO2 + phosphatidylethanolamine ditetradecanoyl in the cytosol. Phosphatidylserine decarboxylase (n-C14:0) (EC 4.1.1.65), encoded by PMEN_RS03065.
- Glycerol-3-phosphate + CDP-1,2-ditetradecanoylglycerol ⇌ CMP + Phosphatidylglycerophosphate ditetradecanoyl in the cytosol. Phosphatidylglycerol synthase (n-C14:0) (EC 2.7.8.5), encoded by PMEN_RS00050 and PMEN_RS11970.
- H2O + Phosphatidylglycerophosphate ditetradecanoyl → Phosphate + H+ + Phosphatidylglycerol ditetradecanoyl in the cytosol. phosphatidylglycerol phosphate phosphatase (n-C14:0) (EC 3.1.3.27), encoded by PMEN_RS19370.
- ATP + 1,2-Diacyl-sn-glycerol ditetradecanoyl ⇌ ADP + 1,2-ditetradecanoyl-sn-glycerol 3-phosphate in the cytosol. diacylglycerol kinase (n-C14:0) (EC 2.7.1.107), encoded by PMEN_RS12515.
- H2O + 1-tetradecanoyl-sn-glycerol 3-phosphate ⇌ H+ + Glycerol-3-phosphate + Myristic acid in the cytosol. Lysophospholipase L1 (2-acylglycerophosphotidate, n-C14:0) (periplasm) (EC 3.1.1.5), encoded by PMEN_RS07490 and PMEN_RS21335.
- 2 H+ + Glycerol-3-phosphate + Octadecenoyl-ACP → ACP + 1-octadec-11-enoyl-sn-glycerol 3-phosphate in the cytosol. glycerol-3-phosphate acyltransferase (C18:1) (EC 2.3.1.15), encoded by PMEN_RS15600 or (PMEN_RS08150 and PMEN_RS20285).
- H+ + Octadecenoyl-ACP + 1-octadec-11-enoyl-sn-glycerol 3-phosphate → ACP + 1,2-dioctadec-11-enoyl-sn-glycerol 3-phosphate in the cytosol. 1-octadec-7-enoyl-sn-glycerol 3-phosphate O-acyltransferase (n-C18:1) (EC 2.3.1.51), encoded by PMEN_RS00055 and PMEN_RS13035 and PMEN_RS00030 and PMEN_RS21130 and PMEN_RS05635 and PMEN_RS08890.
- ATP + 1,2-Diacyl-sn-glycerol dioctadec-11-enoyl ⇌ ADP + 1,2-dioctadec-11-enoyl-sn-glycerol 3-phosphate in the cytosol. diacylglycerol kinase (n-C18:1) (EC 2.7.1.107), encoded by PMEN_RS12515.
- CTP + 1,2-dioctadec-11-enoyl-sn-glycerol 3-phosphate ⇌ PPi + H+ + CDP-1,2-dioctadec-11-enoylglycerol in the cytosol. CDP-diacylglycerol synthetase (n-C18:1) (EC 2.7.7.41), encoded by PMEN_RS00025 and PMEN_RS15420.
- L-Serine + CDP-1,2-dioctadec-11-enoylglycerol → CMP + 2 H+ + phosphatidylserine dioctadec-11-enoyl in the cytosol. Phosphatidylserine syntase (n-C18:1) (EC 2.7.8.8), encoded by PMEN_RS05030.
- 2 H+ + phosphatidylserine dioctadec-11-enoyl ⇌ CO2 + phosphatidylethanolamine dioctadec-11-enoyl in the cytosol. Phosphatidylserine decarboxylase (n-C18:1) (EC 4.1.1.65), encoded by PMEN_RS03065.
- Glycerol-3-phosphate + CDP-1,2-ditetradec-7-enoylglycerol ⇌ CMP + Phosphatidylglycerophosphate ditetradec-7-enoyl in the cytosol. Phosphatidylglycerol synthase (n-C14:1) (EC 2.7.8.5), encoded by PMEN_RS00050 and PMEN_RS11970.
- H2O + Phosphatidylglycerophosphate ditetradec-7-enoyl → Phosphate + H+ + Phosphatidylglycerol ditetradec-7-enoyl in the cytosol. phosphatidylglycerol phosphate phosphatase (n-C14:1) (EC 3.1.3.27), encoded by PMEN_RS19370.
- H2O + 2-tetradecanoyl-sn-glycerol 3-phosphate ⇌ 2 H+ + Glycerol-3-phosphate + Myristic acid in the cytosol. Lysophospholipase L2 (2-acylglycerophosphotidate, n-C14:0) (EC 3.1.1.5), encoded by PMEN_RS07490 and PMEN_RS21335.
- 2 H+ + Glycerol-3-phosphate + Tetradecenoyl-ACP → ACP + 1-tetradec-7-enoyl-sn-glycerol 3-phosphate in the cytosol. glycerol-3-phosphate acyltransferase (C14:1) (EC 2.3.1.15), encoded by PMEN_RS15600 or (PMEN_RS08150 and PMEN_RS20285).
- H2O + 1-tetradec-7-enoyl-sn-glycerol 3-phosphate → 2 H+ + Glycerol-3-phosphate + tetradecenoate in the cytosol. Lysophospholipase L1 (2-acylglycerophosphotidate, n-C14:1) (periplasm) (EC 3.1.1.5), encoded by PMEN_RS07490 and PMEN_RS21335.
- 2 H+ + Glycerol-3-phosphate + Hexadecenoyl-ACP → ACP + 1-hexadec-9-enoyl-sn-glycerol 3-phosphate in the cytosol. glycerol-3-phosphate acyltransferase (C16:1) (EC 2.3.1.15), encoded by PMEN_RS15600 or (PMEN_RS08150 and PMEN_RS20285).
- H+ + Hexadecenoyl-ACP + 1-hexadec-9-enoyl-sn-glycerol 3-phosphate → ACP + 1,2-dihexadec-9-enoyl-sn-glycerol 3-phosphate in the cytosol. 1-hexadec-7-enoyl-sn-glycerol 3-phosphate O-acyltransferase (n-C16:1) (EC 2.3.1.51), encoded by PMEN_RS00055 and PMEN_RS13035 and PMEN_RS00030 and PMEN_RS21130 and PMEN_RS05635 and PMEN_RS08890.
- CTP + 1,2-dihexadec-9-enoyl-sn-glycerol 3-phosphate ⇌ PPi + H+ + CDP-1,2-dihexadec-9-enoylglycerol in the cytosol. CDP-diacylglycerol synthetase (n-C16:1) (EC 2.7.7.41), encoded by PMEN_RS00025 and PMEN_RS15420.
- L-Serine + CDP-1,2-dihexadec-9-enoylglycerol → CMP + 2 H+ + phosphatidylserine dihexadec-9-enoyl in the cytosol. Phosphatidylserine syntase (n-C16:1) (EC 2.7.8.8), encoded by PMEN_RS05030.
- 2 H+ + phosphatidylserine dihexadec-9-enoyl ⇌ CO2 + phosphatidylethanolamine dihexadec-9enoyl in the cytosol. Phosphatidylserine decarboxylase (n-C16:1) (EC 4.1.1.65), encoded by PMEN_RS03065.
- Glycerol-3-phosphate + CDP-1,2-dihexadec-9-enoylglycerol ⇌ CMP + Phosphatidylglycerophosphate dihexadec-9-enoyl in the cytosol. Phosphatidylglycerol synthase (n-C16:1) (EC 2.7.8.5), encoded by PMEN_RS00050 and PMEN_RS11970.
- H2O + Phosphatidylglycerophosphate dihexadec-9-enoyl → Phosphate + H+ + Phosphatidylglycerol dihexadec-9-enoyl in the cytosol. phosphatidylglycerol phosphate phosphatase (n-C16:1) (EC 3.1.3.27), encoded by PMEN_RS19370.
- ATP + 1,2-Diacyl-sn-glycerol dihexadec-9-enoyl ⇌ ADP + 1,2-dihexadec-9-enoyl-sn-glycerol 3-phosphate in the cytosol. diacylglycerol kinase (n-C16:1) (EC 2.7.1.107), encoded by PMEN_RS12515.
- H2O + 1-hexadec-9-enoyl-sn-glycerol 3-phosphate ⇌ 2 H+ + Glycerol-3-phosphate + hexadecenoate in the cytosol. Lysophospholipase L1 (2-acylglycerophosphotidate, n-C16:1) (periplasm) (EC 3.1.1.5), encoded by PMEN_RS07490 and PMEN_RS21335.
- 2 H+ + Glycerol-3-phosphate + Palmitoyl-ACP → ACP + 1-hexadecanoyl-sn-glycerol 3-phosphate in the cytosol. glycerol-3-phosphate acyltransferase (C16:0) (EC 2.3.1.15), encoded by PMEN_RS15600 or (PMEN_RS08150 and PMEN_RS20285).
- H+ + Palmitoyl-ACP + 1-hexadecanoyl-sn-glycerol 3-phosphate → ACP + 1,2-dihexadecanoyl-sn-glycerol 3-phosphate in the cytosol. 1-hexadecanoyl-sn-glycerol 3-phosphate O-acyltransferase (n-C16:0) (EC 2.3.1.51), encoded by PMEN_RS00055 and PMEN_RS13035 and PMEN_RS00030 and PMEN_RS21130 and PMEN_RS05635 and PMEN_RS08890.
- ATP + 1,2-Diacyl-sn-glycerol dihexadecanoyl ⇌ ADP + 1,2-dihexadecanoyl-sn-glycerol 3-phosphate in the cytosol. diacylglycerol kinase (n-C16:0) (EC 2.7.1.107), encoded by PMEN_RS12515.
- CTP + 1,2-dihexadecanoyl-sn-glycerol 3-phosphate ⇌ PPi + H+ + CDP-1,2-dihexadecanoylglycerol in the cytosol. CDP-diacylglycerol synthetase (n-C16:0) (EC 2.7.7.41), encoded by PMEN_RS00025 and PMEN_RS15420.
- L-Serine + CDP-1,2-dihexadecanoylglycerol → CMP + 2 H+ + phosphatidylserine dihexadecanoyl in the cytosol. Phosphatidylserine syntase (n-C16:0) (EC 2.7.8.8), encoded by PMEN_RS05030.
- 2 H+ + phosphatidylserine dihexadecanoyl ⇌ CO2 + phosphatidylethanolamine dihexadecanoyl in the cytosol. Phosphatidylserine decarboxylase (n-C16:0) (EC 4.1.1.65), encoded by PMEN_RS03065.
- H2O + 1-Acyl-sn-glycero-3-phosphoglycerol hexadec-9-enoyl ⇌ H+ + Glycerophosphoglycerol + hexadecenoate in the cytosol. Lysophospholipase L1 (2-acylglycerophosphoglycerol, n-C16:1) (periplasm) (EC 3.1.1.5), encoded by PMEN_RS07490 and PMEN_RS21335.
- H2O + Glycerophosphoglycerol → H+ + Glycerol-3-phosphate + Glycerol in the cytosol. Glycerophosphodiester phosphodiesterase (Glycerophosphoglycerol) (EC 3.1.4.46), encoded by PMEN_RS03280 and PMEN_RS08040 and PMEN_RS21200.
- H2O + 2-Acyl-sn-glycero-3-phosphoglycerol dodecanoyl ⇌ H+ + ddca + Glycerophosphoglycerol in the cytosol. Lysophospholipase L2 (2-acylglycerophosphoglycerol, n-C12:0) (EC 3.1.1.5), encoded by PMEN_RS07490 and PMEN_RS21335.
- H2O + 1-Acyl-sn-glycero-3-phosphoethanolamine dodecanoyl ⇌ H+ + Glycerophosphoethanolamine + ddca in the cytosol. Lysophospholipase L1 (2-acylglycerophosphoethanolamine, n-C12:0) (periplasm) (EC 3.1.1.5), encoded by PMEN_RS07490 and PMEN_RS21335.
- H2O + 2-Acyl-sn-glycero-3-phosphoethanolamine octadec-11-enoyl ⇌ H+ + Glycerophosphoethanolamine + octadecenoate in the cytosol. Lysophospholipase L2 (2-acylglycerophosphoethanolamine, n-C18:1) (EC 3.1.1.5), encoded by PMEN_RS07490 and PMEN_RS21335.
- H2O + 2-Acyl-sn-glycero-3-phosphoethanolamine tetradecanoyl ⇌ H+ + Glycerophosphoethanolamine + Myristic acid in the cytosol. Lysophospholipase L2 (2-acylglycerophosphoethanolamine, n-C14:0) (EC 3.1.1.5), encoded by PMEN_RS07490 and PMEN_RS21335.
- H2O + 2-Acyl-sn-glycero-3-phosphoethanolamine (n-C18:0) ⇌ H+ + Glycerophosphoethanolamine + ocdca in the cytosol. Lysophospholipase L2 (2-acylglycerophosphoethanolamine, n-C18:0) (EC 3.1.1.5), encoded by PMEN_RS07490 and PMEN_RS21335.
- H2O + 1-Acyl-sn-glycero-3-phosphoethanolamine tetradecanoyl ⇌ H+ + Glycerophosphoethanolamine + Myristic acid in the cytosol. Lysophospholipase L1 (2-acylglycerophosphoethanolamine, n-C14:0) (periplasm) (EC 3.1.1.5), encoded by PMEN_RS07490 and PMEN_RS21335.
- H2O + Glycerophosphoethanolamine → H+ + Glycerol-3-phosphate + Aminoethanol in the cytosol. sn-Glycero-3-phosphoethanolamine glycerophosphohydrolase (EC 3.1.4.2, 3.1.4.46), encoded by PMEN_RS21200 and PMEN_RS03280 and PMEN_RS08040.
- Aminoethanol → NH3 + Acetaldehyde in the cytosol. ethanolamine ammonia-lyase (acetaldehyde-forming) (EC 4.3.1.7), encoded by PMEN_RS13515 or PMEN_RS13520.
- H2O + 1-Acyl-sn-glycero-3-phosphoethanolamine hexadecanoyl ⇌ H+ + Palmitate + Glycerophosphoethanolamine in the cytosol. Lysophospholipase L1 (2-acylglycerophosphoethanolamine, n-C16:0) (periplasm) (EC 3.1.1.5), encoded by PMEN_RS07490 and PMEN_RS21335.
- H2O + 1-Acyl-sn-glycero-3-phosphoglycerol hexadecanoyl ⇌ H+ + Palmitate + Glycerophosphoglycerol in the cytosol. Lysophospholipase L1 (2-acylglycerophosphoglycerol, n-C16:0) (periplasm) (EC 3.1.1.5), encoded by PMEN_RS07490 and PMEN_RS21335.
- H2O + 2-Acyl-sn-glycero-3-phosphoglycerol hexadecanoyl ⇌ H+ + Palmitate + Glycerophosphoglycerol in the cytosol. Lysophospholipase L2 (2-acylglycerophosphoglycerol, n-C16:0) (EC 3.1.1.5), encoded by PMEN_RS07490 and PMEN_RS21335.
- H2O + 1-Acyl-sn-glycero-3-phosphoglycerol octadecanoyl ⇌ H+ + ocdca + Glycerophosphoglycerol in the cytosol. Lysophospholipase L1 (2-acylglycerophosphoglycerol, n-C18:0) (periplasm) (EC 3.1.1.5), encoded by PMEN_RS07490 and PMEN_RS21335.
- H2O + 2-Acyl-sn-glycero-3-phosphoglycerol octadecanoyl ⇌ H+ + ocdca + Glycerophosphoglycerol in the cytosol. Lysophospholipase L2 (2-acylglycerophosphoglycerol, n-C18:0) (EC 3.1.1.5), encoded by PMEN_RS07490 and PMEN_RS21335.
- H2O + 1-Acyl-sn-glycero-3-phosphoglycerol tetradec-7-enoyl ⇌ H+ + Glycerophosphoglycerol + tetradecenoate in the cytosol. Lysophospholipase L1 (2-acylglycerophosphoglycerol, n-C14:1) (periplasm) (EC 3.1.1.5), encoded by PMEN_RS07490 and PMEN_RS21335.
- H2O + 2-Acyl-sn-glycero-3-phosphoglycerol tetradecanoyl ⇌ H+ + Glycerophosphoglycerol + Myristic acid in the cytosol. Lysophospholipase L2 (2-acylglycerophosphoglycerol, n-C14:0) (EC 3.1.1.5), encoded by PMEN_RS07490 and PMEN_RS21335.
- H2O + 2-Acyl-sn-glycero-3-phosphoglycerol octadec-11-enoyl ⇌ H+ + Glycerophosphoglycerol + octadecenoate in the cytosol. Lysophospholipase L2 (2-acylglycerophosphoglycerol, n-C18:1) (EC 3.1.1.5), encoded by PMEN_RS07490 and PMEN_RS21335.
- H2O + 1-Acyl-sn-glycero-3-phosphoglycerol dodecanoyl ⇌ H+ + ddca + Glycerophosphoglycerol in the cytosol. Lysophospholipase L1 (2-acylglycerophosphoglycerol, n-C12:0) (periplasm) (EC 3.1.1.5), encoded by PMEN_RS07490 and PMEN_RS21335.
- H2O + 1-Acyl-sn-glycero-3-phosphoglycerol tetradecanoyl ⇌ H+ + Glycerophosphoglycerol + Myristic acid in the cytosol. Lysophospholipase L1 (2-acylglycerophosphoglycerol, n-C14:0) (periplasm) (EC 3.1.1.5), encoded by PMEN_RS07490 and PMEN_RS21335.
- H2O + 1-Acyl-sn-glycero-3-phosphoglycerol octadec-11-enoyl ⇌ H+ + Glycerophosphoglycerol + octadecenoate in the cytosol. Lysophospholipase L1 (2-acylglycerophosphoglycerol, n-C18:1) (periplasm) (EC 3.1.1.5), encoded by PMEN_RS07490 and PMEN_RS21335.
- H2O + 2-Acyl-sn-glycero-3-phosphoglycerol hexadec-9-enoyl ⇌ H+ + Glycerophosphoglycerol + hexadecenoate in the cytosol. Lysophospholipase L2 (2-acylglycerophosphoglycerol, n-C16:1) (EC 3.1.1.5), encoded by PMEN_RS07490 and PMEN_RS21335.
- H2O + 2-Acyl-sn-glycero-3-phosphoethanolamine hexadec-9-enoyl ⇌ H+ + Glycerophosphoethanolamine + hexadecenoate in the cytosol. Lysophospholipase L2 (2-acylglycerophosphoethanolamine, n-C16:1) (EC 3.1.1.5), encoded by PMEN_RS07490 and PMEN_RS21335.
- H2O + 1-Acyl-sn-glycero-3-phosphoethanolamine tetradec-7-enoyl ⇌ H+ + Glycerophosphoethanolamine + tetradecenoate in the cytosol. Lysophospholipase L1 (2-acylglycerophosphoethanolamine, n-C14:1) (periplasm) (EC 3.1.1.5), encoded by PMEN_RS07490 and PMEN_RS21335.
- H+ + Tetradecenoyl-ACP + 1-tetradec-7-enoyl-sn-glycerol 3-phosphate → ACP + 1,2-ditetradec-7-enoyl-sn-glycerol 3-phosphate in the cytosol. 1-tetradec-7-enoyl-sn-glycerol 3-phosphate O-acyltransferase (n-C14:1) (EC 2.3.1.51), encoded by PMEN_RS00055 and PMEN_RS13035 and PMEN_RS00030 and PMEN_RS05635 and PMEN_RS21130 and PMEN_RS08890.
- ATP + 1,2-Diacyl-sn-glycerol ditetradec-7-enoyl ⇌ ADP + 1,2-ditetradec-7-enoyl-sn-glycerol 3-phosphate in the cytosol. diacylglycerol kinase (n-C14:1) (EC 2.7.1.107), encoded by PMEN_RS12515.
- CTP + 1,2-ditetradec-7-enoyl-sn-glycerol 3-phosphate ⇌ PPi + H+ + CDP-1,2-ditetradec-7-enoylglycerol in the cytosol. CDP-diacylglycerol synthetase (n-C14:1) (EC 2.7.7.41), encoded by PMEN_RS00025 and PMEN_RS15420.
- L-Serine + CDP-1,2-ditetradec-7-enoylglycerol → CMP + 2 H+ + phosphatidylserine ditetradec-7-enoyl in the cytosol. Phosphatidylserine syntase (n-C14:1) (EC 2.7.8.8), encoded by PMEN_RS05030.
- 2 H+ + phosphatidylserine ditetradec-7-enoyl ⇌ CO2 + phosphatidylethanolamine ditetradec-7-enoyl in the cytosol. Phosphatidylserine decarboxylase (n-C14:1) (EC 4.1.1.65), encoded by PMEN_RS03065.
- 2 H+ + Octadecanoyl-ACP + 1-octadecanoyl-sn-glycerol 3-phosphate → ACP + 1,2-dioctadecanoyl-sn-glycerol 3-phosphate in the cytosol. 1-octadecanoyl-sn-glycerol 3-phosphate O-acyltransferase (n-C18:0) (EC 2.3.1.51), encoded by PMEN_RS00055 and PMEN_RS13035 and PMEN_RS00030 and PMEN_RS05635 and PMEN_RS21130 and PMEN_RS08890.
- CTP + 1,2-dioctadecanoyl-sn-glycerol 3-phosphate ⇌ PPi + H+ + CDP-1,2-dioctadecanoylglycerol in the cytosol. CDP-diacylglycerol synthetase (n-C18:0) (EC 2.7.7.41), encoded by PMEN_RS00025 and PMEN_RS15420.
- L-Serine + CDP-1,2-dioctadecanoylglycerol → CMP + 2 H+ + phosphatidylserine dioctadecanoyl in the cytosol. Phosphatidylserine syntase (n-C18:0) (EC 2.7.8.8), encoded by PMEN_RS05030.
- 2 H+ + phosphatidylserine dioctadecanoyl ⇌ CO2 + phosphatidylethanolamine dioctadecanoyl in the cytosol. Phosphatidylserine decarboxylase (n-C18:0) (EC 4.1.1.65), encoded by PMEN_RS03065.
- ATP + 1,2-Diacyl-sn-glycerol dioctadecanoyl ⇌ ADP + 1,2-dioctadecanoyl-sn-glycerol 3-phosphate in the cytosol. diacylglycerol kinase (n-C18:0) (EC 2.7.1.107), encoded by PMEN_RS12515.
- H2O + Glycerophosphocholine → H+ + Glycerol-3-phosphate + Choline in the cytosol. sn-Glycero-3-phosphocholine glycerophosphohydrolase (EC 3.1.4.2, 3.1.4.46), encoded by PMEN_RS21200 and PMEN_RS08040 and PMEN_RS03280.
- H2O + 2-Acyl-sn-glycero-3-phosphoglycerol tetradec-7-enoyl → H+ + Glycerophosphoglycerol + tetradecenoate in the cytosol. Lysophospholipase L2 (2-acylglycerophosphoglycerol, n-C14:1) (EC 3.1.1.5), encoded by PMEN_RS07490 and PMEN_RS21335.
- H2O + 2-Acyl-sn-glycero-3-phosphoethanolamine tetradec-7-enoyl → H+ + Glycerophosphoethanolamine + tetradecenoate in the cytosol. Lysophospholipase L2 (2-acylglycerophosphoethanolamine, n-C14:1) (EC 3.1.1.5), encoded by PMEN_RS07490 and PMEN_RS21335.
- H2O + H+ + L-2-Lysophosphatidylethanolamine → Glycerophosphoethanolamine + ocdca in the cytosol. Lysophospholipase L1 (2-acylglycerophosphoethanolamine, n-C18:0) (periplasm) (EC 3.1.1.5), encoded by PMEN_RS07490 and PMEN_RS21335.
- H2O + 2-tetradec-7-enoyl-sn-glycerol 3-phosphate → 2 H+ + Glycerol-3-phosphate + tetradecenoate in the cytosol. Lysophospholipase L2 (2-acylglycerophosphotidate, n-C14:1) (EC 3.1.1.5), encoded by PMEN_RS07490 and PMEN_RS21335.

Subsystem: Glycerophospholipid metabolism